Reactions with no subsystem in an organism or community that the file does not name
Subsystem of Creole Potato Metabolic Model v1.3 - Criolla Colombia (oquinterol/GEMs-Phureja-Creole), a genome-scale metabolic model of an organism or community that the file does not name. It holds 39 reactions and 19 genes.

1. L-Methionine:glyoxylate aminotransferase, EC 2.6.1.73
   Glyoxalate + L-Methionine ⇌ Glycine + 4-methylthio 2-oxobutyrate  (cytosol)

2. Plant Leaf (Core)
   0.13 L-Glutamate [cytosol] + 0.15 Glycine [cytosol] + 0.161 L-Alanine [cytosol] + 0.096 L-Lysine [cytosol] + 0.098 L-Aspartate [cytosol] + 0.11 L-Arginine [cytosol] + 0.071 L-Glutamine [cytosol] + 0.1 L-Serine [cytosol] + 0.049 L-Methionine [cytosol] + 0.024 L-Tryptophan [cytosol] + 0.074 L-Phenylalanine [cytosol] + 0.049 L-Tyrosine [cytosol] + 0.029 L-Cysteine [cytosol] + 0.172 L-Leucine [cytosol] + 0.038 L-Histidine [cytosol] + 0.096 L-Proline [cytosol] + 0.056 L-Asparagine [cytosol] + 0.127 L-Valine [cytosol] + 0.096 L-Threonine [cytosol] + 0.083 L-Isoleucine [cytosol] + 30 ATP [cytosol] + 0.026 CTP [cytosol] + 0.026 GTP [cytosol] + 0.027 UTP [cytosol] + 0.03 dATP [cytosol] + 0.026 dCTP [cytosol] + 0.026 dGTP [cytosol] + 0.03 TTP [cytosol] + 1.59 ALPHA-D-GLUCOSE [cytosol] + 0.2271 FRUCTOSE [cytosol] + 0.766 UDP-xylose [cytosol] + 0.0377 beta-D-Ribofuranose [cytosol] + 0.13 Glycerol-3-phosphate [cytosol] + 0.076 Ferulate [cytosol] + 0.55 4-Coumarate [cytosol] + 0.329 Palmitate [cytosol] + 0.015 Oleate [cytosol] + 0.011 ocdca [cytosol] + 0.0001 BIOT [cytosol] + 0.0001 TPP [cytosol] + 0.0001 Pyridoxal phosphate [cytosol] + 0.0003 NAD [cytosol] + 0.00015 NADH [cytosol] + 0.00013 NADP [cytosol] + 0.0001 NADPH [cytosol] + 0.0001 FAD [cytosol] + 0.0001 FMN [cytosol] + 0.000136 CoA [cytosol] + 0.0001 Tetrahydrofolate [cytosol] + 0.0001 5-Formyltetrahydrofolate [cytosol] + 0.0001 10-Formyltetrahydrofolate [cytosol] + 0.0001 5-10-Methenyltetrahydrofolate [cytosol] + 0.0001 5-10-Methylenetetrahydrofolate [cytosol] + 0.0001 5-Methyltetrahydrofolate [cytosol] + 0.0001 2,3-dimethoxy-5-methyl-6-[(2E,6E,10E,14E,18E,22E,26E,30E)-3,7,11,15,19,23,27,31,35-nonamethylhexatriaconta-2,6,10,14,18,22,26,30,34-nonaen-1-yl]benzene-1,4-diol [cytosol] + 0.000155 Plastoquinol-9 [cytosol] + 0.000543 S-Adenosyl-L-methionine [cytosol] + 0.001 Phosphopantetheine [cytosol] + 0.000975 Phytonadiol [d0] + 0.0757 Oxaloacetate [cytosol] + 0.037 L-Malate [cytosol] + 0.013 Citrate [cytosol] + 0.086 cis-Aconitate [cytosol] + 0.039 L-Lactate [cytosol] + 0.307 K+ [cytosol] + 0.21 Cl- [cytosol] + 30 H2O [cytosol] → 0.218 PPi [cytosol] + 0.766 UDP [cytosol] + 30 ADP [cytosol] + 30 Phosphate [cytosol] + 30 H+ [cytosol] + Biomass [cytosol]

3. Plant Leaf
   0.13 L-Glutamate [cytosol] + 0.15 Glycine [cytosol] + 0.161 L-Alanine [cytosol] + 0.096 L-Lysine [cytosol] + 0.098 L-Aspartate [cytosol] + 0.11 L-Arginine [cytosol] + 0.071 L-Glutamine [cytosol] + 0.1 L-Serine [cytosol] + 0.049 L-Methionine [cytosol] + 0.024 L-Tryptophan [cytosol] + 0.074 L-Phenylalanine [cytosol] + 0.049 L-Tyrosine [cytosol] + 0.029 L-Cysteine [cytosol] + 0.172 L-Leucine [cytosol] + 0.038 L-Histidine [cytosol] + 0.096 L-Proline [cytosol] + 0.056 L-Asparagine [cytosol] + 0.127 L-Valine [cytosol] + 0.096 L-Threonine [cytosol] + 0.083 L-Isoleucine [cytosol] + 30 ATP [cytosol] + 0.026 CTP [cytosol] + 0.026 GTP [cytosol] + 0.027 UTP [cytosol] + 0.03 dATP [cytosol] + 0.026 dCTP [cytosol] + 0.026 dGTP [cytosol] + 0.03 TTP [cytosol] + 1.59 ALPHA-D-GLUCOSE [cytosol] + 0.2271 FRUCTOSE [cytosol] + 0.766 UDP-xylose [cytosol] + 0.0377 beta-D-Ribofuranose [cytosol] + 0.13 Glycerol-3-phosphate [cytosol] + 0.076 Ferulate [cytosol] + 0.55 4-Coumarate [cytosol] + 0.329 Palmitate [cytosol] + 0.015 Oleate [cytosol] + 0.011 ocdca [cytosol] + 0.0001 BIOT [cytosol] + 0.0001 TPP [cytosol] + 0.0001 Pyridoxal phosphate [cytosol] + 0.0003 NAD [cytosol] + 0.00015 NADH [cytosol] + 0.00013 NADP [cytosol] + 0.0001 NADPH [cytosol] + 0.0001 FAD [cytosol] + 0.0001 FMN [cytosol] + 0.000136 CoA [cytosol] + 0.0001 Tetrahydrofolate [cytosol] + 0.0001 5-Formyltetrahydrofolate [cytosol] + 0.0001 10-Formyltetrahydrofolate [cytosol] + 0.0001 5-10-Methenyltetrahydrofolate [cytosol] + 0.0001 5-10-Methylenetetrahydrofolate [cytosol] + 0.0001 5-Methyltetrahydrofolate [cytosol] + 0.0001 2,3-dimethoxy-5-methyl-6-[(2E,6E,10E,14E,18E,22E,26E,30E)-3,7,11,15,19,23,27,31,35-nonamethylhexatriaconta-2,6,10,14,18,22,26,30,34-nonaen-1-yl]benzene-1,4-diol [cytosol] + 0.000155 Plastoquinol-9 [cytosol] + 0.000543 S-Adenosyl-L-methionine [cytosol] + 0.001 Phosphopantetheine [cytosol] + 0.000975 Phytonadiol [d0] + 0.0757 Oxaloacetate [cytosol] + 0.037 L-Malate [cytosol] + 0.013 Citrate [cytosol] + 0.086 cis-Aconitate [cytosol] + 0.039 L-Lactate [cytosol] + 0.307 K+ [cytosol] + 0.21 Cl- [cytosol] + 30 H2O [cytosol] → 0.218 PPi [cytosol] + 0.766 UDP [cytosol] + 30 ADP [cytosol] + 30 Phosphate [cytosol] + 30 H+ [cytosol] + Biomass [cytosol]

4. R15-RXN, EC 2.6.1.88
   Pyruvate + L-Methionine ⇌ L-Alanine + 4-methylthio 2-oxobutyrate  (cytosol)

5. UDPglucose:pyridoxine 5'-O-beta-D-glucosyltransferase, EC 2.4.1.160
   UDP-glucose + Pyridoxol ⇌ UDP + 5'-O-beta-D-Glucosylpyridoxine  (cytosol)

6. PPTT, EC 2.5.1.-, 2.5.1.33
   Isopentenyldiphosphate + pendp ⇌ PPi + H+ + all-trans-Hexaprenyl diphosphate  (d0)

7. trans-hexaprenyltranstransferase, EC 2.5.1.-, 2.5.1.30
   Isopentenyldiphosphate + all-trans-Hexaprenyl diphosphate ⇌ PPi + H+ + all-trans-Heptaprenyl diphosphate  (d0)

8. OPPSYN-RXN, EC 2.5.1.-
   Isopentenyldiphosphate + all-trans-Heptaprenyl diphosphate ⇌ PPi + H+ + (2E,6E,10E,14E,18E,22E,26E)-3,7,11,15,19,23,27,31-octamethyldotriaconta-2,6,10,14,18,22,26,30-octaen-1-yl diphosphate  (d0)

9. (E)-octaprenyl-diphosphate:isopentenyl-diphosphate, EC 2.5.1.-, 2.5.1.84, 2.5.1.85
   Isopentenyldiphosphate + (2E,6E,10E,14E,18E,22E,26E)-3,7,11,15,19,23,27,31-octamethyldotriaconta-2,6,10,14,18,22,26,30-octaen-1-yl diphosphate ⇌ PPi + H+ + Solanesyl diphosphate  (d0)
   Genes: g117690.t1 or g119002.t1

10. (E)-nonaprenyl-diphosphate:isopentenyl-diphosphatenonaprenyltranstransferase, EC 2.5.1.-
   Isopentenyldiphosphate + Solanesyl diphosphate ⇌ PPi + H+ + all trans Decaprenyl diphosphate  (d0)

11. PPTT, EC 2.5.1.-, 2.5.1.33
   Isopentenyldiphosphate + pendp ⇌ PPi + H+ + all-trans-Hexaprenyl diphosphate  (m0)

12. trans-hexaprenyltranstransferase, EC 2.5.1.-, 2.5.1.30
   Isopentenyldiphosphate + all-trans-Hexaprenyl diphosphate ⇌ PPi + H+ + all-trans-Heptaprenyl diphosphate  (m0)

13. OPPSYN-RXN, EC 2.5.1.-
   Isopentenyldiphosphate + all-trans-Heptaprenyl diphosphate ⇌ PPi + H+ + (2E,6E,10E,14E,18E,22E,26E)-3,7,11,15,19,23,27,31-octamethyldotriaconta-2,6,10,14,18,22,26,30-octaen-1-yl diphosphate  (m0)

14. (E)-octaprenyl-diphosphate:isopentenyl-diphosphate, EC 2.5.1.-, 2.5.1.84, 2.5.1.85
   Isopentenyldiphosphate + (2E,6E,10E,14E,18E,22E,26E)-3,7,11,15,19,23,27,31-octamethyldotriaconta-2,6,10,14,18,22,26,30-octaen-1-yl diphosphate ⇌ PPi + H+ + Solanesyl diphosphate  (m0)
   Genes: g117690.t1 or g119002.t1

15. (E)-nonaprenyl-diphosphate:isopentenyl-diphosphatenonaprenyltranstransferase, EC 2.5.1.-
   Isopentenyldiphosphate + Solanesyl diphosphate ⇌ PPi + H+ + all trans Decaprenyl diphosphate  (m0)

16. PPTT, EC 2.5.1.-, 2.5.1.33
   Isopentenyldiphosphate + pendp ⇌ PPi + H+ + all-trans-Hexaprenyl diphosphate  (r0)

17. trans-hexaprenyltranstransferase, EC 2.5.1.-, 2.5.1.30
   Isopentenyldiphosphate + all-trans-Hexaprenyl diphosphate ⇌ PPi + H+ + all-trans-Heptaprenyl diphosphate  (r0)

18. OPPSYN-RXN, EC 2.5.1.-
   Isopentenyldiphosphate + all-trans-Heptaprenyl diphosphate ⇌ PPi + H+ + (2E,6E,10E,14E,18E,22E,26E)-3,7,11,15,19,23,27,31-octamethyldotriaconta-2,6,10,14,18,22,26,30-octaen-1-yl diphosphate  (r0)

19. (E)-octaprenyl-diphosphate:isopentenyl-diphosphate, EC 2.5.1.-, 2.5.1.84, 2.5.1.85
   Isopentenyldiphosphate + (2E,6E,10E,14E,18E,22E,26E)-3,7,11,15,19,23,27,31-octamethyldotriaconta-2,6,10,14,18,22,26,30-octaen-1-yl diphosphate ⇌ PPi + H+ + Solanesyl diphosphate  (r0)
   Genes: g117690.t1 or g119002.t1

20. (E)-nonaprenyl-diphosphate:isopentenyl-diphosphatenonaprenyltranstransferase, EC 2.5.1.-
   Isopentenyldiphosphate + Solanesyl diphosphate ⇌ PPi + H+ + all trans Decaprenyl diphosphate  (r0)

21. Hypothetical enzyme
   2 H2O + 2 H+ + 3 Malonyl-CoA ⇌ 2 O2 + 2 CoA + 2 CO2 + Pimeloyl-CoA  (cytosol)

22. 15-tetracosenoate-CoA ligase, EC 6.2.1.3
   ATP + CoA + Nervonic acid ⇌ PPi + AMP + Nervonoyl-CoA + H+  (d0)
   Genes: g116406.t1 or g117224.t1 or g118368.t1 or g120520.t1 or g121339.t1 or g121341.t1 or g138557.t1 or g158378.t1 or g158379.t1 or AAE15 [g159770.t1] or LACS9 [g177399.t1] or g202757.t1 or g204200.t1 or g21156.t1 or LACS7 [g23057.t1] or LACS2 [g24242.t1]

23. 15-tetracosenoate-CoA ligase, EC 6.2.1.3
   ATP + CoA + Nervonic acid ⇌ PPi + AMP + Nervonoyl-CoA + H+  (r0)
   Genes: g116406.t1 or g117224.t1 or g118368.t1 or g120520.t1 or g121339.t1 or g121341.t1 or g138557.t1 or g158378.t1 or g158379.t1 or AAE15 [g159770.t1] or LACS9 [g177399.t1] or g202757.t1 or g204200.t1 or g21156.t1 or LACS7 [g23057.t1] or LACS2 [g24242.t1]

24. 15-tetracosenoate-CoA ligase, EC 6.2.1.3
   ATP + CoA + Nervonic acid ⇌ PPi + AMP + Nervonoyl-CoA + H+  (compartment x0)
   Genes: g116406.t1 or g117224.t1 or g118368.t1 or g120520.t1 or g121339.t1 or g121341.t1 or g138557.t1 or g158378.t1 or g158379.t1 or AAE15 [g159770.t1] or LACS9 [g177399.t1] or g202757.t1 or g204200.t1 or g21156.t1 or LACS7 [g23057.t1] or LACS2 [g24242.t1]

25. CYSSYNMULTI-RXN
   Acetyl-CoA + L-Serine + H2S ⇌ CoA + Acetate + L-Cysteine  (cytosol)

26. CYSSYNMULTI-RXN
   Acetyl-CoA + L-Serine + H2S ⇌ CoA + Acetate + L-Cysteine  (d0)

27. CYSSYNMULTI-RXN
   Acetyl-CoA + L-Serine + H2S ⇌ CoA + Acetate + L-Cysteine  (m0)

28. PROLINE-MULTI.c
   ATP + NADPH + L-Glutamate + H+ ⇌ NADP + ADP + Phosphate + L-Glutamate5-semialdehyde  (cytosol)

29. PROLINE-MULTI.c
   ATP + NADPH + L-Glutamate + H+ ⇌ NADP + ADP + Phosphate + L-Glutamate5-semialdehyde  (d0)

30. UDP-glucose:4-aminobenzoate acylglucosyltransferase
   UDP-glucose + H+ + ABEE ⇌ UDP + p-PAPA-Glc  (cytosol)

31. RXN-7614, EC 6.2.1.26
   ATP + CoA + Succinylbenzoate ⇌ ADP + Phosphate + Succinylbenzoyl-CoA  (d0)
   Genes: g31689.t1

32. RXN-7614, EC 6.2.1.26
   ATP + CoA + Succinylbenzoate ⇌ ADP + Phosphate + Succinylbenzoyl-CoA  (compartment x0)
   Genes: g31689.t1

33. photosystem I, EC 1.97.1.12
   hn + Oxidized-ferredoxins + Plastocyanin-Reduced ⇌ Oxidized-Plastocyanins + Reduced-ferredoxins  (d0)

34. Ribonucleotide reductase (ATP)
   4 H2O + 4 dATP + 4 Ox-Thioredoxin ⇌ 4 ATP + 8 H+ + 4 Red-Thioredoxin  (cytosol)

35. Ribonucleotide reductase (GTP)
   4 H2O + 4 dGTP + 4 Ox-Thioredoxin ⇌ 4 GTP + 8 H+ + 4 Red-Thioredoxin  (cytosol)

36. Ribonucleotide reductase (CTP)
   4 H2O + 4 dCTP + 4 Ox-Thioredoxin ⇌ 4 CTP + 8 H+ + 4 Red-Thioredoxin  (cytosol)

37. Ribonucleotide reductase (UTP)
   4 H2O + 4 dUTP + 4 Ox-Thioredoxin ⇌ 4 UTP + 8 H+ + 4 Red-Thioredoxin  (cytosol)

38. 5-drp-i
   4 H+ + 4 5-Deoxyribose-1-phosphate ⇌ 4 5-deoxy-D-ribulose 1-phosphate  (cytosol)

39. 5-drlp-a
   5-deoxy-D-ribulose 1-phosphate ⇌ 2 H+ + Acetaldehyde + Glycerone-phosphate  (cytosol)